One subsystem of L_paracasei (cdanielmachado/carveme_paper), a genome-scale metabolic model of an organism or community that the file does not name: 45 reactions and 1 gene.
The model file names no subsystems; reactions are grouped by the subsystem or pathway that their identifiers have in BiGG, VMH, KEGG or MetaCyc, so a group may be only a fragment of its pathway.

1. 23cCMP transport via diffusion (extracellular to periplasm)
   2',3'-Cyclic CMP [extracellular space] <=> 2',3'-Cyclic CMP [periplasm]

2. 23cGMP transport via diffusion (extracellular to periplasm)
   2',3'-Cyclic GMP [extracellular space] <=> 2',3'-Cyclic GMP [periplasm]

3. 23cUMP transport via diffusion (extracellular to periplasm)
   2',3'-Cyclic UMP [extracellular space] <=> 2',3'-Cyclic UMP [periplasm]

4. LalaDgluMdapDala (pentapeptide) transport via diffusion (extracellular to periplasm)
   L-alanine-D-glutamate-meso-2,6-diaminoheptanedioate-D-alanine [extracellular space] <=> L-alanine-D-glutamate-meso-2,6-diaminoheptanedioate-D-alanine [periplasm]

5. N-acetylmuramate transport via diffusion (extracellular to periplasm)
   N-Acetylmuramate [extracellular space] => N-Acetylmuramate [periplasm]

6. Adenine transport via diffusion (extracellular to periplasm)
   Adenine [extracellular space] <=> Adenine [periplasm]

7. Alpha-ketoglutarate transport via diffusion (extracellular to periplasm)
   2-Oxoglutarate [extracellular space] <=> 2-Oxoglutarate [periplasm]

8. L-alanine transport via diffusion (extracellular to periplasm)
   L-Alanine [extracellular space] <=> L-Alanine [periplasm]

9. GlcNAc-anhMurNAc transport via diffusion (extracellular to periplasm)
   N-Acetyl-D-glucosamine(anhydrous)N-Acetylmuramic acid [extracellular space] <=> N-Acetyl-D-glucosamine(anhydrous)N-Acetylmuramic acid [periplasm]

10. L-ascorbate transport via diffusion (extracellular to periplasm)
   L-Ascorbate [extracellular space] <=> L-Ascorbate [periplasm]

11. Beta-alanine transport via diffusion (extracellular to periplasm)
   Beta-Alanine [extracellular space] <=> Beta-Alanine [periplasm]

12. Calcium (Ca+2) transport via diffusion (extracellular to periplasm), EC 3.6.3.8
   Calcium [extracellular space] <=> Calcium [periplasm]

13. Cadmium (Cd+2) transport via diffusion (extracellular to periplasm)
   Cadmium [extracellular space] <=> Cadmium [periplasm]

14. Citrate transport via diffusion (extracellular to periplasm)
   Citrate [extracellular space] <=> Citrate [periplasm]

15. Cellobiose transport transport via diffusion extracellular to periplasm
   Cellobiose [extracellular space] <=> Cellobiose [periplasm]
   Genes: ATCCSD5275_02092

16. Cellobiose transport via permease
   Cellobiose [periplasm] => Cellobiose [cytosol]

17. Chloride (Cl-1) transport via diffusion (extracellular to periplasm)
   Chloride [extracellular space] <=> Chloride [periplasm]

18. L-carnitine transport via diffusion (extracellular to periplasm)
   L-Carnitine [extracellular space] <=> L-Carnitine [periplasm]

19. Copper (Cu+1) transport via diffusion (extracellular to periplasm)
   Cu+ [extracellular space] <=> Cu+ [periplasm]

20. Cytidine transport via diffusion (extracellular to periplasm)
   Cytidine [extracellular space] <=> Cytidine [periplasm]

21. D-arabinose transport via diffusion (extracellular to periplasm)
   D Arabinose [extracellular space] <=> D Arabinose [periplasm]
   Genes: ATCCSD5275_02092

22. 2-dehydro-3-deoxy-D-gluconate transport via diffusion (extracellular to periplasm)
   2-Dehydro-3-deoxy-D-gluconate [extracellular space] <=> 2-Dehydro-3-deoxy-D-gluconate [periplasm]

23. D-serine transport via diffusion (extracellular to periplasm)
   D-Serine [extracellular space] <=> D-Serine [periplasm]

24. Iron (II) transport via diffusion (extracellular to periplasm)
   Fe2+ [extracellular space] <=> Fe2+ [periplasm]

25. Glycero-3-phosphoethanolamine transport via diffusion (extracellular to periplasm)
   Sn-Glycero-3-phosphoethanolamine [extracellular space] <=> Sn-Glycero-3-phosphoethanolamine [periplasm]

26. Glycine transport via diffusion (extracellular to periplasm)
   Glycine [extracellular space] <=> Glycine [periplasm]

27. Guanosine transport via diffusion (extracellular to periplasm)
   Guanosine [extracellular space] <=> Guanosine [periplasm]

28. H2O transport via diffusion (extracellular to periplasm)
   H2O [extracellular space] <=> H2O [periplasm]
   Genes: none (spontaneous)

29. H2s transport via diffusion (extracellular to periplasm)
   Hydrogen sulfide [extracellular space] <=> Hydrogen sulfide [periplasm]

30. 3-hydroxycinnamic acid transport via diffusion (extracellular to periplasm)
   3-hydroxycinnamic acid [extracellular space] <=> 3-hydroxycinnamic acid [periplasm]

31. Mercury (Hg+2) transport via diffusion (extracellular to periplasm)
   Hg2+ [extracellular space] <=> Hg2+ [periplasm]

32. 3-(3-hydroxyphenyl)propionate transport via diffusion (extracellular to periplasm)
   3-(3-hydroxy-phenyl)propionate [extracellular space] <=> 3-(3-hydroxy-phenyl)propionate [periplasm]

33. Citrate transport via diffusion extracellular to periplasm
   Isocitrate [extracellular space] <=> Isocitrate [periplasm]

34. Melibiose transport via diffusion (extracellular to periplasm)
   Melibiose [extracellular space] <=> Melibiose [periplasm]

35. Magnesium (Mg+2) transport via diffusion (extracellular to periplasm)
   Magnesium [extracellular space] <=> Magnesium [periplasm]

36. Manganese (Mn+2) transport via diffusion (extracellular to periplasm)
   Mn2+ [extracellular space] <=> Mn2+ [periplasm]

37. Ammonia transport via diffusion (extracellular to periplasm)
   Ammonium [extracellular space] <=> Ammonium [periplasm]
   Genes: none (spontaneous)

38. Nitrite transport via diffusion (extracellular to periplasm)
   Nitrite [extracellular space] <=> Nitrite [periplasm]

39. Nitrate transport via diffusion (extracellular to periplasm)
   Nitrate [extracellular space] <=> Nitrate [periplasm]

40. Propanal transport via diffusion (extracellular to periplasm)
   Propanal [extracellular space] <=> Propanal [periplasm]

41. L-serine transport via diffusion (extracellular to periplasm)
   L-Serine [extracellular space] <=> L-Serine [periplasm]

42. L-threonine transport via diffusion (extracellular to periplasm)
   L-Threonine [extracellular space] <=> L-Threonine [periplasm]

43. D-xylose transport via diffusion (extracellular to periplasm)
   D-Xylose [extracellular space] <=> D-Xylose [periplasm]

44. Zinc (Zn+2) transport via diffusion (extracellular to periplasm)
   Zinc [extracellular space] <=> Zinc [periplasm]

45. Copper (Cu+2) transport via diffusion (extracellular to periplasm)
   Cu2+ [extracellular space] <=> Cu2+ [periplasm]

Subsystem: Transport, Outer Membrane Porin